Fatty Acid  Biosynthesis in Pseudomonas putida KT2440
Subsystem of MD2 (SystemsBioinformatics/pub-data), a genome-scale metabolic model of Pseudomonas putida KT2440. It holds 33 reactions and 11 genes.

1. 3-hydroxyacyl-[acyl-carrier-protein] dehydratase (n-C10:0), EC 2.3.1.-, 2.3.1.85, 2.3.1.86, 4.2.1.58, 4.2.1.59, 4.2.1.60, 4.2.1.61
   (R)-3-Hydroxydecanoyl-[acyl-carrier protein] -> H2O + Trans-Dec-2-enoyl-[acyl-carrier protein]  (cytosol)
   Genes: PP_1602 or PP_4174
   KEGG R04535; MetaNetX MNXR94876

2. Trans-2-decenoyl-ACP isomerase
   Trans-Dec-2-enoyl-[acyl-carrier protein] <-> Cis-dec-3-enoyl-[acyl-carrier protein] (n-C10:1)  (cytosol)
   Genes: PP_4174
   MetaNetX MNXR104659

3. 3-oxoacyl-[acyl-carrier-protein] synthase (n-C12:1), EC 2.3.1.41
   Cis-dec-3-enoyl-[acyl-carrier protein] (n-C10:1) + H+ + Malonyl-[acyl-carrier protein] -> 3-oxo-cis-dodec-5-enoyl-[acyl-carrier protein] + Acyl carrier protein + CO2  (cytosol)
   Genes: PP_4175
   MetaNetX MNXR94956

4. Malonyl-CoA-ACP transacylase, EC 2.3.1.-, 2.3.1.0, 2.3.1.39, 2.3.1.85, 2.3.1.86
   Acyl carrier protein + Malonyl CoA <-> CoA + Malonyl-[acyl-carrier protein]  (cytosol)
   Genes: PP_1913
   KEGG R01626; MetaNetX MNXR101421

5. 3-oxoacyl-[acyl-carrier-protein] synthase (n-C10:0), EC 2.3.1.86
   H+ + Malonyl-[acyl-carrier protein] + Octanoyl-ACP (n-C8:0ACP) -> 3-Oxodecanoyl-[acyl-carrier protein] + Acyl carrier protein + CO2  (cytosol)
   Genes: PP_1916 or PP_4175
   MetaNetX MNXR94954

6. 3-oxoacyl-[acyl-carrier-protein] synthase (n-C12:0), EC 2.3.1.86
   Decanoyl-ACP (n-C10:0ACP) + H+ + Malonyl-[acyl-carrier protein] -> 3-Oxododecanoyl-[acyl-carrier protein] + Acyl carrier protein + CO2  (cytosol)
   Genes: PP_1916 or PP_4175
   MetaNetX MNXR94955

7. 3-oxoacyl-[acyl-carrier-protein] synthase (n-C14:0), EC 2.3.1.86
   Dodecanoyl-ACP (n-C12:0ACP) + H+ + Malonyl-[acyl-carrier protein] -> 3-Oxotetradecanoyl-[acyl-carrier protein] + Acyl carrier protein + CO2  (cytosol)
   Genes: PP_1916 or PP_4175
   MetaNetX MNXR94957

8. 3-oxoacyl-[acyl-carrier-protein] synthase (n-C14:1), EC 2.3.1.41
   Cis-dodec-5-enoyl-[acyl-carrier protein] (n-C12:1) + H+ + Malonyl-[acyl-carrier protein] -> 3-oxo-cis-myristol-7-eoyl-[acyl-carrier protein] + Acyl carrier protein + CO2  (cytosol)
   Genes: PP_4175
   MetaNetX MNXR94958

9. 3-oxoacyl-[acyl-carrier-protein] synthase (n-C16:0), EC 2.3.1.86
   H+ + Malonyl-[acyl-carrier protein] + Myristoyl-ACP (n-C14:0ACP) -> 3-Oxohexadecanoyl-[acyl-carrier protein] + Acyl carrier protein + CO2  (cytosol)
   Genes: PP_1916 or PP_4175
   MetaNetX MNXR94959

10. 3-oxoacyl-[acyl-carrier-protein] synthase (n-C16:1), EC 2.3.1.41
   H+ + Malonyl-[acyl-carrier protein] + Cis-tetradec-7-enoyl-[acyl-carrier protein] (n-C14:1) -> 3-oxo-cis-palm-9-eoyl-[acyl-carrier protein] + Acyl carrier protein + CO2  (cytosol)
   Genes: PP_4175
   MetaNetX MNXR94960

11. 3-oxoacyl-[acyl-carrier-protein] synthase (n-C18:0), EC 2.3.1.41
   H+ + Malonyl-[acyl-carrier protein] + Palmitoyl-ACP (n-C16:0ACP) -> 3-Oxooctadecanoyl-[acyl-carrier protein] + Acyl carrier protein + CO2  (cytosol)
   Genes: PP_4175
   MetaNetX MNXR94961

12. 3-oxoacyl-[acyl-carrier-protein] synthase (n-C18:1), EC 2.3.1.179
   H+ + Cis-hexadec-9-enoyl-[acyl-carrier protein] (n-C16:1) + Malonyl-[acyl-carrier protein] -> 3-oxo-cis-vacc-11-enoyl-[acyl-carrier protein] + Acyl carrier protein + CO2  (cytosol)
   Genes: PP_4175
   MetaNetX MNXR94962

13. 3-oxoacyl-[acyl-carrier-protein] synthase (n-C6:0), EC 2.3.1.86
   Butyryl-ACP (n-C4:0ACP) + H+ + Malonyl-[acyl-carrier protein] -> 3-Oxohexanoyl-[acyl-carrier protein] + Acyl carrier protein + CO2  (cytosol)
   Genes: PP_1916 or PP_4175
   MetaNetX MNXR94963

14. 3-oxoacyl-[acyl-carrier-protein] synthase (n-C8:0), EC 2.3.1.86
   H+ + Hexanoyl-ACP (n-C6:0ACP) + Malonyl-[acyl-carrier protein] -> 3-Oxooctanoyl-[acyl-carrier protein] + Acyl carrier protein + CO2  (cytosol)
   Genes: PP_1916 or PP_4175
   MetaNetX MNXR94964

15. Beta-ketoacyl-ACP synthase, EC 2.3.1.-, 2.3.1.179, 2.3.1.180, 2.3.1.41, 2.3.1.85, 2.3.1.86
   Acetyl-ACP + H+ + Malonyl-[acyl-carrier protein] -> Acyl carrier protein + Acetoacetyl-ACP + CO2  (cytosol)
   Genes: PP_4175
   KEGG R04355; MetaNetX MNXR100912

16. Beta-ketoacyl-ACP synthase (2), EC 2.3.1.180
   Acetyl-CoA + H+ + Malonyl-[acyl-carrier protein] -> Acetoacetyl-ACP + CO2 + CoA  (cytosol)
   Genes: PP_4379
   KEGG R10707; MetaNetX MNXR100913

17. Malonyl-ACP decarboxylase, EC 2.3.1.-, 4.1.1.87
   H+ + Malonyl-[acyl-carrier protein] -> Acetyl-ACP + CO2  (cytosol)
   Genes: PP_4175
   KEGG R09482; MetaNetX MNXR101327

18. 3-hydroxyacyl-[acyl-carrier-protein] dehydratase (n-C12:0), EC 2.3.1.-, 2.3.1.85, 2.3.1.86, 4.2.1.58, 4.2.1.59, 4.2.1.60, 4.2.1.61
   (R)-3-Hydroxydodecanoyl-[acyl-carrier protein] -> H2O + Trans-Dodec-2-enoyl-[acyl-carrier protein]  (cytosol)
   Genes: PP_1602 or PP_4174
   KEGG R04965; MetaNetX MNXR94877

19. 3-hydroxyacyl-[acyl-carrier-protein] dehydratase (n-C12:1), EC 4.2.1.61
   (R)-3-hydroxy-cis-dodec-5-enoyl-[acyl-carrier protein] -> H2O + Trans-3-cis-5-dodecenoyl-[acyl-carrier protein]  (cytosol)
   Genes: PP_1602 or PP_4174
   MetaNetX MNXR94878

20. 3-hydroxyacyl-[acyl-carrier-protein] dehydratase (n-C14:0), EC 2.3.1.-, 2.3.1.85, 2.3.1.86, 4.2.1.59, 4.2.1.61
   (R)-3-Hydroxytetradecanoyl-[acyl-carrier protein] -> H2O + Trans-Tetradec-2-enoyl-[acyl-carrier protein]  (cytosol)
   Genes: PP_1602 or PP_4174
   KEGG R04568; MetaNetX MNXR94879

21. 3-hydroxyacyl-[acyl-carrier-protein] dehydratase (n-C14:1), EC 4.2.1.61
   (R)-3-hydroxy-cis-myristol-7-eoyl-[acyl-carrier protein] -> H2O + Trans-3-cis-7-myristoleoyl-[acyl-carrier protein]  (cytosol)
   Genes: PP_1602 or PP_4174
   MetaNetX MNXR94880

22. 3-hydroxyacyl-[acyl-carrier-protein] dehydratase (n-C16:0), EC 2.3.1.-, 2.3.1.85, 2.3.1.86, 4.2.1.59, 4.2.1.61
   R-3-hydroxypalmitoyl-[acyl-carrier protein] -> H2O + Trans-Hexadec-2-enoyl-[acyl-carrier protein]  (cytosol)
   Genes: PP_1602 or PP_4174
   KEGG R04544; MetaNetX MNXR94881

23. 3-hydroxyacyl-[acyl-carrier-protein] dehydratase (n-C16:1), EC 4.2.1.61
   (R)-3-hydroxy-cis-palm-9-eoyl-[acyl-carrier protein] -> H2O + Trans-3-cis-9-palmitoleoyl-[acyl-carrier protein]  (cytosol)
   Genes: PP_1602 or PP_4174
   MetaNetX MNXR94882

24. 3-hydroxyacyl-[acyl-carrier-protein] dehydratase (n-C18:0), EC 2.3.1.-, 4.2.1.-, 4.2.1.61
   (R)-3-Hydroxyoctadecanoyl-[acyl-carrier protein] -> H2O + Trans-octadec-2-enoyl-[acyl-carrier protein]  (cytosol)
   Genes: PP_1602 or PP_4174
   KEGG R07764; MetaNetX MNXR94883

25. 3-hydroxyacyl-[acyl-carrier-protein] dehydratase (n-C18:1), EC 4.2.1.61
   (R)-3-hydroxy-cis-vacc-11-enoyl-[acyl-carrier protein] -> H2O + Trans-3-cis-11-vacceoyl-[acyl-carrier protein]  (cytosol)
   Genes: PP_1602 or PP_4174
   MetaNetX MNXR94884

26. 3-hydroxyacyl-[acyl-carrier-protein] dehydratase (n-C4:0), EC 4.2.1.58
   (3R)-3-Hydroxyacyl-[acyl-carrier protein] -> But-2-enoyl-[acyl-carrier protein] + H2O  (cytosol)
   Genes: PP_1602 or PP_4174
   MetaNetX MNXR94885

27. 3-hydroxyacyl-[acyl-carrier-protein] dehydratase (n-C6:0), EC 2.3.1.-, 2.3.1.85, 2.3.1.86, 4.2.1.58, 4.2.1.59
   (R)-3-Hydroxyhexanoyl-[acyl-carrier protein] -> H2O + Trans-Hex-2-enoyl-[acyl-carrier protein]  (cytosol)
   Genes: PP_1602 or PP_4174
   KEGG R04954; MetaNetX MNXR94887

28. 3-hydroxyacyl-[acyl-carrier-protein] dehydratase (n-C8:0), EC 2.3.1.-, 2.3.1.85, 2.3.1.86, 4.2.1.58, 4.2.1.59, 4.2.1.61
   (R)-3-Hydroxyoctanoyl-[acyl-carrier protein] -> H2O + Trans-Oct-2-enoyl-[acyl-carrier protein]  (cytosol)
   Genes: PP_1602 or PP_4174
   KEGG R04537; MetaNetX MNXR94888

29. Acetyl-CoA carboxylase, EC 6.4.1.2
   Acetyl-CoA + ATP + Bicarbonate <-> ADP + H+ + Malonyl CoA + Phosphate  (cytosol)
   Genes: PP_0558 and PP_1996 and PP_0559 and PP_1607
   KEGG R00742; MetaNetX MNXR95219

30. Cyclopropane fatty acid synthase (Phosphatidylethanolamine, n-C16:0), EC 2.1.1.79
   2 S-Adenosyl-L-methionine + Phosphatidylethanolamine (dihexadec-9enoyl, n-C16:1) -> 2 S-Adenosyl-L-homocysteine + Cyclopropane phosphatidylethanolamine (dihexadec-9,10-cyclo-anoyl, n-C16:0 cyclo) + 2 H+  (cytosol)
   Genes: PP_2734
   MetaNetX MNXR96652

31. Cyclopropane fatty acid synthase (Phosphatidylglycerol, n-C16:0), EC 2.1.1.79
   2 S-Adenosyl-L-methionine + Phosphatidylglycerol (dihexadec-9-enoyl, n-C16:1) -> 2 S-Adenosyl-L-homocysteine + Cyclopropane phosphatidylglycerol (dihexadec-9,10-cyclo-anoyl, n-C16:0 cyclo) + 2 H+  (cytosol)
   Genes: PP_2734
   MetaNetX MNXR96653

32. Cyclopropane fatty acid synthase (Phosphatidylethanolamine, n-C18:0), EC 2.1.1.79
   2 S-Adenosyl-L-methionine + Phosphatidylethanolamine (dioctadec-11-enoyl, n-C18:1) -> 2 S-Adenosyl-L-homocysteine + Cyclopropane phosphatidylethanolamine (dioctadec-11,12-cyclo-anoyl, n-C18:0 cyclo) + 2 H+  (cytosol)
   Genes: PP_2734
   MetaNetX MNXR96654

33. Cyclopropane fatty acid synthase (Phosphatidylglycerol, n-C18:0), EC 2.1.1.79
   2 S-Adenosyl-L-methionine + Phosphatidylglycerol (dioctadec-11-enoyl, n-C18:1) -> 2 S-Adenosyl-L-homocysteine + Cyclopropane phosphatidylglycerol (dioctadec-11,12-cyclo-anoyl, n-C18:0 cyclo) + 2 H+  (cytosol)
   Genes: PP_2734
   MetaNetX MNXR96655

Genes: PP_1602, PP_4174, PP_1916, PP_4175, PP_0558, PP_1996, PP_0559, PP_1607, PP_2734, PP_4379, PP_1913